Model Exported from COBRA Toolbox (emilpaulitz/PCM): MetaCyc:L-phenylalanine biosynthesis II
Organism: an organism or community that the file does not name
13 reactions and 6 genes.

- H+, proton + Arogenate => H2O, water + CO2, carbon dioxide + Phenylalanine in the chloroplast. AGN dehydratase (EC 4.2.1.91), encoded by ATAre_6_1G17040.
- H+, proton + Arogenate => H2O, water + CO2, carbon dioxide + Phenylalanine in the chloroplast. AGN dehydratase (EC 4.2.1.91), encoded by ATAre_6_2G26930.
- H+, proton + Arogenate => H2O, water + CO2, carbon dioxide + Phenylalanine in the chloroplast. AGN dehydratase (EC 4.2.1.91), encoded by ATAre_6_3G16850.
- H+, proton + Arogenate => H2O, water + CO2, carbon dioxide + Phenylalanine in the chloroplast. AGN dehydratase (EC 4.2.1.91), encoded by ATAre_6_5G29350.
- H+, proton + Arogenate => H2O, water + CO2, carbon dioxide + Phenylalanine in the chloroplast. L-arogenate hydro-lyase (decarboxylating; L-phenylalanine-forming), encoded by ATAre_6_1G17040. Evidence and GPR from Uniprot or BRENDA
- H+, proton + Arogenate => H2O, water + CO2, carbon dioxide + Phenylalanine in the chloroplast. L-arogenate hydro-lyase (decarboxylating; L-phenylalanine-forming), encoded by ATAre_6_2G26930. Evidence and GPR from Uniprot or BRENDA
- H+, proton + Arogenate => H2O, water + CO2, carbon dioxide + Phenylalanine in the chloroplast. L-arogenate hydro-lyase (decarboxylating; L-phenylalanine-forming), encoded by ATAre_6_3G16850. Evidence and GPR from Uniprot or BRENDA
- Chorismate => Prephenate in the chloroplast. Chorismate pyruvatemutase (EC 5.4.99.5), encoded by ATAre_6_3G38150.
- Prephenate => Chorismate in the chloroplast. Chorismate pyruvatemutase (reversible) (EC 5.4.99.5), encoded by ATAre_6_3G38150.
- Aspartate + Prephenate => Oxaloacetate + Arogenate in the chloroplast. L-arogenate:2-oxoglutarate aminotransferase (reversible), encoded by ATAre_6_2G21880. Imported from aragem model, gpr from Uniprot
- Oxaloacetate + Arogenate => Aspartate + Prephenate in the chloroplast. L-arogenate:2-oxoglutarate aminotransferase, encoded by ATAre_6_2G21880. Imported from aragem model, gpr from Uniprot
- Glutamate + Prephenate => alpha-Ketoglutarate, 2-Oxoglutarate + Arogenate in the chloroplast. L-arogenate:2-oxoglutarate aminotransferase (reversible) (EC 2.6.1.79), encoded by ATAre_6_2G21880.
- alpha-Ketoglutarate, 2-Oxoglutarate + Arogenate => Glutamate + Prephenate in the chloroplast. L-arogenate:2-oxoglutarate aminotransferase (EC 2.6.1.79), encoded by ATAre_6_2G21880.

Genes: ATAre_6_1G17040, ATAre_6_2G26930, ATAre_6_3G16850, ATAre_6_5G29350, ATAre_6_3G38150, ATAre_6_2G21880